AGORA2 Escherichia coli KTE20: Alanine and aspartate metabolism
Organism: Escherichia coli KTE20
13 reactions and 20 genes.

1. Alanine Racemase (ALAR), EC 5.1.1.1
   L-alanine ⇌ D-alanine  (cytosol)
   Genes: 1169339.3.1523.peg or 1169339.3.5301.peg

2. D-alanine--D-alanine ligase (EC 6.3.2.4) (ALAALA)
   2 D-alanine + ATP → ADP + D-Alanyl-D-alanine + proton + hydrogenphosphate  (cytosol)

3. D-Amino acid dehydrogenase (DAAD), EC 1.4.99.1
   D-alanine + Flavin adenine dinucleotide oxidized + Water → Flavin adenine dinucleotide reduced + Ammonium + Pyruvate  (cytosol)
   Genes: WP_001266908.1 or WE7_RS04890

4. N-Acetyl-L-Aspartate Amidohydrolase (NACASPAH), EC 3.5.1.15
   N-acetyl-L-aspartate(2-) + Water → Acetate + L-aspartate  (cytosol)
   Genes: WE7_RS00515

5. Argininosuccinate Synthase (ARGSS), EC 6.3.4.5
   L-aspartate + ATP + L-citrulline → AMP + N(omega)-(L-Arginino)succinate + proton + Diphosphate  (cytosol)
   Genes: 1169339.3.4236_23.peg

6. Argininosuccinate Lyase (ARGSL), EC 4.3.2.1
   N(omega)-(L-Arginino)succinate ⇌ L-arginine + Fumarate  (cytosol)
   Genes: 1169339.3.1475_25.peg or 1169339.3.5155_26.peg

7. Asparagine Synthase (Glutamine-Hydrolysing) (ASNS1), EC 6.3.5.4
   L-aspartate + ATP + L-glutamine + Water → AMP + L-asparagine + L-glutamate + proton + Diphosphate  (cytosol)
   Genes: 1169339.3.944_11.peg

8. L Aspartate ammonia ligase ADP forming (ASPNH4L)
   L-aspartate + ATP + Ammonium ⇌ ADP + L-asparagine + proton + hydrogenphosphate  (cytosol)
   Genes: WE7_RS15500

9. L-Asparagine Amidohydrolase / Cyanoamino Acid Metabolism / Nitrogen Metabolism Ec:3.5.1.1 Ec:3.5.1.38 (r0127)
   L-asparagine + Water → L-aspartate + Ammonium  (cytosol)
   Genes: 1169339.3.2458_16.peg or 1169339.3.3865_15.peg

10. asparagine synthetase (ASNS2), EC 6.3.1.1
   L-aspartate + ATP + Ammonium → AMP + L-asparagine + proton + Diphosphate  (cytosol)
   Genes: 1169339.3.4927.peg

11. L-aspartase (ASPT), EC 4.3.1.1
   L-aspartate → Fumarate + Ammonium  (cytosol)
   Genes: WE7_RS08900 or WP_000069437.1

12. Aspartate Transaminase (ASPTA), EC 2.6.1.1
   2-Oxoglutarate + L-aspartate ⇌ L-glutamate + Oxaloacetate  (cytosol)
   Genes: 1169339.3.1262.peg or 1169339.3.2072.peg or 1169339.3.4778.peg

13. threo-3-hydroxy-L-aspartate ammonia-lyase (THAAL)
   threo-3-Hydroxy-L-aspartate ⇌ Ammonium + Oxaloacetate  (cytosol)
   Genes: WE7_RS07255 or WP_000695029.1

Genes: 1169339.3.1523.peg, 1169339.3.5301.peg, 1169339.3.1475_25.peg, 1169339.3.5155_26.peg, 1169339.3.4236_23.peg, 1169339.3.944_11.peg, 1169339.3.4927.peg, WE7_RS15500, WE7_RS08900, WP_000069437.1, 1169339.3.1262.peg, 1169339.3.2072.peg, 1169339.3.4778.peg, WP_001266908.1, WE7_RS04890, WE7_RS00515, WE7_RS07255, WP_000695029.1, 1169339.3.2458_16.peg, 1169339.3.3865_15.peg